One subsystem of AGORA2 Escherichia coli KTE194, a genome-scale metabolic model of Escherichia coli KTE194, version 2.01: 6 reactions and 2 genes.

reaction | equation | compartment | EC | gene rule | PMID
7-alpha-hydroxysteroid dehydrogenase | Cholate + NAD+ <=> 3alpha,12alpha-Dihydroxy-7-oxo-5beta-cholanate + H+ + NADH | cytosol | - | - | -
7-alpha hydroxysteroid dehydrogenase, NAD+ dependent, cholate specific, periplasmatic | Cholate [periplasm] + NAD+ [cytosol] <=> 3alpha,12alpha-Dihydroxy-7-oxo-5beta-cholanate [periplasm] + H+ [cytosol] + NADH [cytosol] | several | - | - | -
7-alpha hydroxysteroid dehydrogenase, NAD+ dependent, chenodeoxycholate specific, periplasmatic | chenodeoxycholate [periplasm] + NAD+ [cytosol] <=> 7-Dehydrochenodeoxycholate [periplasm] + H+ [cytosol] + NADH [cytosol] | several | - | - | -
Glycodeoxycholate hydrolysis by bile salt hydrolase (EC 3.5.1.24), periplasmatic | Glycodeoxycholic Acid + H2O => deoxycholic acid + Glycine + H+ | periplasm | - | - | -
rxn03289 | 3alpha,7alpha,12alpha,24-Tetrahydroxy-5beta-cholestanoyl-CoA + NAD+ <=> 3alpha,7alpha,12alpha-trihydroxy-24-oxo-5beta-cholestan-26-oyl-CoA(4-) + H+ + NADH | cytosol | - | A13Y_RS09845 or A13Y_RS01765 | -
Taurodeoxycholate hydrolysis by bile salt hydrolase (EC 3.5.1.24), periplasmatic | H2O + Taurodeoxycholic acid => deoxycholic acid + Taurine | periplasm | - | - | -

Genes: A13Y_RS09845, A13Y_RS01765

Subsystem: Bile acid metabolism